One subsystem of SRR9274607.asm1 (Gibbons-Lab/2021_microbiome_course_data), a genome-scale metabolic model of an organism or community that the file does not name: 7 reactions and 9 genes.
The model file names no subsystems; reactions are grouped by the subsystem or pathway that their identifiers have in BiGG, VMH, KEGG or MetaCyc, so a group may be only a fragment of its pathway.

1. CHOLD3
   Choline + NADP+ → Betaine aldehyde + H+ + NADPH  (cytosol)
   Genes: k141_1503_5

2. Betaine-aldehyde dehydrogenase, EC 1.2.1.8
   Betaine aldehyde + H2O + NAD+ → Glycine betaine + 2 H+ + NADH  (cytosol)

3. Glycine-cleavage complex, EC 1.4.4.2
   Glycine + H+ + Lipoylprotein S2X → S Aminomethyldihydrolipoylprotein CH6NS2X + CO2  (cytosol)
   Genes: k141_1342_26 or (k141_1342_26 and k141_880_8) or (k141_1342_26 and k141_2188_45 and k141_564_11)

4. 2-Oxobutanoate dehydrogenase, cytosolic
   2-Oxobutanoate + CoA + NAD+ → CO2 + NADH + Propanoyl-CoA  (cytosol)
   Genes: (k141_1150_3 and k141_1319_124) or (k141_1319_124 and k141_564_11)

5. SERDA
   L-Serine → 2-aminoprop-2-enoate + H2O + H+  (cytosol)
   Genes: k141_614_128

6. APDH
   2-aminoprop-2-enoate + H2O + H+ → Ammonium + Pyruvate  (cytosol)

7. Serine racemase, EC 5.1.1.10, 5.1.1.18
   L-Serine ⇌ D-Serine  (cytosol)
   Genes: k141_1245_37

Subsystem: Glycine, serine and threonine metabolism